MetaCyc:5-aminoimidazole ribonucleotide biosynthesis I in Arabidopsis thaliana
Subsystem of Model Exported from COBRA Toolbox (emilpaulitz/PCM), a genome-scale metabolic model of Arabidopsis thaliana. It holds 4 reactions and 12 genes.

- Adenosine 5-triphosphate + Glycine + 5-phospho-beta-D-ribosylaminium -> Adenosine 5-diphosphate + Orthophosphate + H+, proton + 5-phosphoribosylglycineamide in the chloroplast. PRAM_GAR lygase (EC 6.3.4.13), encoded by LOC119981409 or lcl_NC_052247.1_prot_XP_038680431.1_308.
- Diphosphate, Pyrophosphate + Glutamate + 5-phospho-beta-D-ribosylaminium <-> H2O, water + Glutamine + 5-Phosphoribosyl 1-pyrophosphate in the chloroplast. 5-phosphoribosylamine:diphosphate phospho-alpha-D-ribosyltransferase (glutamate-amidating) (EC 2.4.2.14), encoded by LOC119991696 or LOC120001338 or LOC120002130 or lcl_NC_052238.1_prot_XP_038705536.1_1634 or lcl_NC_052238.1_prot_XP_038706662.1_1602 or lcl_NC_052253.1_prot_XP_038694031.1_1374.
- H2O, water + Adenosine 5-triphosphate + Glutamine + 5-phosphoribosyl-formylglycinamide -> Adenosine 5-diphosphate + Orthophosphate + Glutamate + H+, proton + 5-phosphoribosyl-N-formyl glycineamidine in the chloroplast. FGAM_L-glutamate amido-ligase (EC 6.3.5.3), no gene assigned.
- Adenosine 5-triphosphate + 5-phosphoribosyl-N-formyl glycineamidine -> Adenosine 5-diphosphate + Orthophosphate + H+, proton + 5-Aminoimidazole ribonucleotide in the chloroplast. 2-Formamido-5-phospo-ribosyl acetamide cyclo-ligase (EC 6.3.3.1), encoded by LOC120014483 or lcl_NC_052244.1_prot_XP_038720967.1_2470 or lcl_NC_052244.1_prot_XP_038721011.1_2439 or lcl_NC_052244.1_prot_XP_038721012.1_2440.

Genes: LOC119991696, LOC120001338, LOC120002130, lcl_NC_052238.1_prot_XP_038705536.1_1634, lcl_NC_052238.1_prot_XP_038706662.1_1602, lcl_NC_052253.1_prot_XP_038694031.1_1374, LOC120014483, lcl_NC_052244.1_prot_XP_038720967.1_2470, lcl_NC_052244.1_prot_XP_038721011.1_2439, lcl_NC_052244.1_prot_XP_038721012.1_2440, LOC119981409, lcl_NC_052247.1_prot_XP_038680431.1_308